One subsystem of Model Exported from COBRA Toolbox (hongzhonglu/yeast_GEM_multi_omics_analysis), a genome-scale metabolic model of Saccharomyces cerevisiae S288C: 22 reactions and 11 genes.

1. cis-prenyltransferase step 01
   farnesyl diphosphate + isopentenyl diphosphate → diphosphate + geranylgeranyl diphosphate  (cytoplasm)
   Genes: RER2 [YBR002C] or SRT1 [YMR101C]

2. cis-prenyltransferase step 03
   isopentenyl diphosphate + pentaprenyl diphosphate → diphosphate + hexaprenyl diphosphate  (cytoplasm)
   Genes: RER2 [YBR002C] or SRT1 [YMR101C]

3. cis-prenyltransferase step 04
   hexaprenyl diphosphate + isopentenyl diphosphate → diphosphate + heptaprenyl diphosphate  (cytoplasm)
   Genes: RER2 [YBR002C] or SRT1 [YMR101C]

4. cis-prenyltransferase step 05
   heptaprenyl diphosphate + isopentenyl diphosphate → diphosphate + octaprenyl diphosphate  (cytoplasm)
   Genes: RER2 [YBR002C] or SRT1 [YMR101C]

5. cis-prenyltransferase step 06
   isopentenyl diphosphate + octaprenyl diphosphate → diphosphate + nonaprenyl diphosphate  (cytoplasm)
   Genes: RER2 [YBR002C] or SRT1 [YMR101C]

6. cis-prenyltransferase step 07
   isopentenyl diphosphate + nonaprenyl diphosphate → decaprenyl diphosphate + diphosphate  (cytoplasm)
   Genes: RER2 [YBR002C] or SRT1 [YMR101C]

7. cis-prenyltransferase step 08
   decaprenyl diphosphate + isopentenyl diphosphate → diphosphate + undecaprenyl diphosphate  (cytoplasm)
   Genes: RER2 [YBR002C] or SRT1 [YMR101C]

8. cis-prenyltransferase step 09
   isopentenyl diphosphate + undecaprenyl diphosphate → diphosphate + dodecaprenyl diphosphate  (cytoplasm)
   Genes: RER2 [YBR002C] or SRT1 [YMR101C]

9. cis-prenyltransferase step 10
   dodecaprenyl diphosphate + isopentenyl diphosphate → diphosphate + tridecaprenyl diphosphate  (cytoplasm)
   Genes: RER2 [YBR002C] or SRT1 [YMR101C]

10. cis-prenyltransferase step 11
   isopentenyl diphosphate + tridecaprenyl diphosphate → diphosphate + tetradecaprenyl diphosphate  (cytoplasm)
   Genes: RER2 [YBR002C] or SRT1 [YMR101C]

11. cis-prenyltransferase step 12
   isopentenyl diphosphate + tetradecaprenyl diphosphate → diphosphate + pentadecaprenyl diphosphate  (cytoplasm)
   Genes: RER2 [YBR002C] or SRT1 [YMR101C]

12. cis-prenyltransferase step 13
   isopentenyl diphosphate + pentadecaprenyl diphosphate → diphosphate + hexadecaprenyl diphosphate  (cytoplasm)
   Genes: RER2 [YBR002C] or SRT1 [YMR101C]

13. hydroxymethylglutaryl CoA synthase
   acetoacetyl-CoA + acetyl-CoA + H2O → 3-hydroxy-3-methylglutaryl-CoA + CoA + H+  (cytoplasm)
   Genes: ERG13 [YML126C]
   Note: alternative MetaNetX ID MNXR100660 (PR #220)

14. hydroxymethylglutaryl CoA reductase
   3-hydroxy-3-methylglutaryl-CoA + 2 H+ + 2 NADPH → (R)-mevalonate + CoA + 2 NADP(+)  (cytoplasm)
   Genes: HMG2 [YLR450W] or HMG1 [YML075C]
   Note: alternative MetaNetX ID MNXR100659 (PR #220)

15. mevalonate kinase (ctp)
   (R)-mevalonate + CTP → (R)-5-phosphomevalonic acid + CDP + H+  (cytoplasm)
   Genes: ERG12 [YMR208W]

16. phosphomevalonate kinase
   (R)-5-phosphomevalonic acid + ATP → (R)-5-diphosphomevalonic acid + ADP  (cytoplasm)
   Genes: ERG8 [YMR220W]

17. mevalonate pyrophoshate decarboxylase
   (R)-5-diphosphomevalonic acid + ATP → ADP + CO2 + isopentenyl diphosphate + phosphate  (cytoplasm)
   Genes: MVD1 [YNR043W]

18. dimethylallyltranstransferase
   isopentenyl diphosphate + prenyl diphosphate(3-) → diphosphate + geranyl diphosphate  (cytoplasm)
   Genes: ERG20 [YJL167W]

19. geranyltranstransferase
   geranyl diphosphate + isopentenyl diphosphate → farnesyl diphosphate + diphosphate  (cytoplasm)
   Genes: ERG20 [YJL167W]

20. isopentenyl-diphosphate D-isomerase
   isopentenyl diphosphate ⇌ prenyl diphosphate(3-)  (cytoplasm)
   Genes: IDI1 [YPL117C]

21. hydroxymethylglutaryl CoA synthase
   acetoacetyl-CoA + acetyl-CoA + H2O → 3-hydroxy-3-methylglutaryl-CoA + CoA + H+  (cytoplasm)
   Genes: ERG13 [YML126C]

22. S-Adenosyl-L-methionine:protein-C-terminal-S-farnesyl-L-cysteine O-methyltransferase
   S-adenosyl-L-methionine + Protein C-terminal S-farnesyl-L-cysteine ⇌ S-adenosyl-L-homocysteine + Protein C-terminal S-farnesyl-L-cysteine methyl ester  (cytoplasm)
   Genes: STE14 [YDR410C]
   Note: added after new annotation (PR #142)

Genes: RER2, SRT1, ERG20, HMG2, HMG1, ERG13, IDI1, ERG12, MVD1, ERG8, STE14

Subsystem: Terpenoid backbone biosynthesis